Cardiolipin Biosynthesis CL(i-14:0/18:2(9Z,11Z)/a-21:0/i-22:0) (SMP0242312, PW244064)

Organism: Homo sapiens
Category: Metabolite Pathway / Metabolic

Description
Cardiolipin (CL) is an important component of the inner mitochondrial membrane where it constitutes about 20% of the total lipid composition. It is essential for the optimal function of numerous enzymes that are involved in mitochondrial energy metabolism (Wikipedia). Cardiolipin biosynthesis occurs mainly in the mitochondria, but there also exists an alternative synthesis route for CDP-diacylglycerol that takes place in the endoplasmic reticulum. This second route may supplement this pathway. All membrane-localized enzymes are coloured dark green in the image. First, dihydroxyacetone phosphate (or glycerone phosphate) from glycolysis is used by the cytosolic enzyme glycerol-3-phosphate dehydrogenase [NAD(+)] to synthesize sn-glycerol 3-phosphate. Second, the mitochondrial outer membrane enzyme glycerol-3-phosphate acyltransferase esterifies an acyl-group to the sn-1 position of sn-glycerol 3-phosphate to form 1-acyl-sn-glycerol 3-phosphate (lysophosphatidic acid or LPA). Third, the enzyme 1-acyl-sn-glycerol-3-phosphate acyltransferase converts LPA into phosphatidic acid (PA or 1,2-diacyl-sn-glycerol 3-phosphate) by esterifying an acyl-group to the sn-2 position of the glycerol backbone. PA is then transferred to the inner mitochondrial membrane to continue cardiolipin synthesis. Fourth, magnesium-dependent phosphatidate cytidylyltransferase catalyzes the conversion of PA into CDP-diacylglycerol. Fifth, CDP-diacylglycerol--glycerol-3-phosphate 3-phosphatidyltransferase synthesizes phosphatidylglycerophosphate (PGP). Sixth, phosphatidylglycerophosphatase and protein-tyrosine phosphatase dephosphorylates PGP to form phosphatidylglycerol (PG). Last, cardiolipin synthase catalyzes the synthesis of cardiolipin by transferring a phosphatidyl group from a second CDP-diacylglycerol to PG. It requires a divalent metal cation cofactor.

Reactions among these elements
1. Dihydroxyacetone phosphate + NADH => Glycerol 3-phosphate + NAD; catalysed by Glycerol-3-phosphate dehydrogenase [NAD(+)], cytoplasmic (GPD1)
2. Isotetradecanoyl-CoA + Glycerol 3-phosphate => Coenzyme A + LysoPA(i-14:0/0:0); catalysed by Glycerol-3-phosphate acyltransferase (GPAM)

Proteins
Glycerol-3-phosphate dehydrogenase [NAD(+)], cytoplasmic (GPD1, P21695); 1-Acyl-sn-glycerol-3-phosphate acyltransferase epsilon (AGPAT5, Q9NUQ2); Phosphatidate cytidylyltransferase 2 (CDS2, O95674); CDP-diacylglycerol--glycerol-3-phosphate 3-phosphatidyltransferase, mitochondrial (PGS1, Q32NB8); Phosphatidylglycerophosphatase and protein-tyrosine phosphatase 1 (PTPMT1, Q8WUK0); Cardiolipin synthase (CRLS1, Q9UJA2); Glycerol-3-phosphate acyltransferase

Genes in the diagram
GPAM

Metabolites
(9Z,11Z)-Octadecadienoyl-CoA; CDP-DG(a-21:0/i-22:0); CDP-DG(i-14:0/18:2(9Z,11Z)); Coenzyme A; Cytidine monophosphate; Cytidine triphosphate; Dihydroxyacetone phosphate; Glycerol 3-phosphate; Hydrogen Ion; Isotetradecanoyl-CoA; LysoPA(i-14:0/0:0); NAD; NADH; PG(16:0/16:0); Phosphate; Pyrophosphate; Water

References
PMID 16678169, PMID 21173190, PMID 22409430, PMID 16460752, PMID 24549054, PMID 7772607, PMID 14702039, PMID 17974005